Cardiolipin Biosynthesis CL(20:4(5Z,8Z,11Z,14Z)/16:0/18:1(9Z)/14:0) (SMP0233504)

Organism: Homo sapiens
Category: Metabolite Pathway / Metabolic

Summary:
Cardiolipin (CL) is an important component of the inner mitochondrial membrane where it constitutes about 20% of the total lipid composition. It is essential for the optimal function of numerous enzymes that are involved in mitochondrial energy metabolism (Wikipedia). Cardiolipin biosynthesis occurs mainly in the mitochondria, but there also exists an alternative synthesis route for CDP-diacylglycerol that takes place in the endoplasmic reticulum. This second route may supplement this pathway. All membrane-localized enzymes are coloured dark green in the image. First, dihydroxyacetone phosphate (or glycerone phosphate) from glycolysis is used by the cytosolic enzyme glycerol-3-phosphate dehydrogenase [NAD(+)] to synthesize sn-glycerol 3-phosphate. Second, the mitochondrial outer membrane enzyme glycerol-3-phosphate acyltransferase esterifies an acyl-group to the sn-1 position of sn-glycerol 3-phosphate to form 1-acyl-sn-glycerol 3-phosphate (lysophosphatidic acid or LPA). Third, the enzyme 1-acyl-sn-glycerol-3-phosphate acyltransferase converts LPA into phosphatidic acid (PA or 1,2-diacyl-sn-glycerol 3-phosphate) by esterifying an acyl-group to the sn-2 position of the glycerol backbone. PA is then transferred to the inner mitochondrial membrane to continue cardiolipin synthesis. Fourth, magnesium-dependent phosphatidate cytidylyltransferase catalyzes the conversion of PA into CDP-diacylglycerol. Fifth, CDP-diacylglycerol--glycerol-3-phosphate 3-phosphatidyltransferase synthesizes phosphatidylglycerophosphate (PGP). Sixth, phosphatidylglycerophosphatase and protein-tyrosine phosphatase dephosphorylates PGP to form phosphatidylglycerol (PG). Last, cardiolipin synthase catalyzes the synthesis of cardiolipin by transferring a phosphatidyl group from a second CDP-diacylglycerol to PG. It requires a divalent metal cation cofactor.

Proteins:
Glycerol-3-phosphate dehydrogenase [NAD(+)], cytoplasmic (GPD1, P21695); 1-Acyl-sn-glycerol-3-phosphate acyltransferase epsilon (AGPAT5, Q9NUQ2); Phosphatidate cytidylyltransferase 2 (CDS2, O95674); CDP-diacylglycerol--glycerol-3-phosphate 3-phosphatidyltransferase, mitochondrial (PGS1, Q32NB8); Phosphatidylglycerophosphatase and protein-tyrosine phosphatase 1 (PTPMT1, Q8WUK0); Cardiolipin synthase (CRLS1, Q9UJA2)

Metabolites:
Arachidonyl-CoA; CDP-DG(18:1(9Z)/14:0); CDP-DG(20:4(5Z,8Z,11Z,14Z)/16:0); Cytidine monophosphate; Cytidine triphosphate; Dihydroxyacetone phosphate; Glycerol 3-phosphate; LysoPA(20:4(5Z,8Z,11Z,14Z)/0:0); NAD; NADH; PA(20:4(5Z,8Z,11Z,14Z)/16:0); PG(16:0/16:0); PGP(20:4(5Z,8Z,11Z,14Z)/16:0)

Reactions among these elements:
1. Cytidine triphosphate + PA(20:4(5Z,8Z,11Z,14Z)/16:0) => Pyrophosphate + CDP-DG(20:4(5Z,8Z,11Z,14Z)/16:0); catalyst: Phosphatidate cytidylyltransferase 2 (CDS2)
2. Dihydroxyacetone phosphate + NADH => Glycerol 3-phosphate + NAD; catalyst: Glycerol-3-phosphate dehydrogenase [NAD(+)], cytoplasmic (GPD1)
3. CDP-DG(20:4(5Z,8Z,11Z,14Z)/16:0) + Glycerol 3-phosphate => PGP(20:4(5Z,8Z,11Z,14Z)/16:0) + Cytidine monophosphate; catalyst: CDP-diacylglycerol--glycerol-3-phosphate 3-phosphatidyltransferase, mitochondrial (PGS1)
4. Arachidonyl-CoA + Glycerol 3-phosphate => Coenzyme A + LysoPA(20:4(5Z,8Z,11Z,14Z)/0:0); catalyst: Glycerol-3-phosphate acyltransferase (GPAM)

References:
PMID 16678169, PMID 21173190, PMID 22409430, PMID 16460752, PMID 24549054, PMID 7772607, PMID 14702039, PMID 17974005